One subsystem of AGORA2 Bacillus cereus HuB13 1, a genome-scale metabolic model of Bacillus cereus HuB13 1, version 2.01: 35 reactions and 27 genes.

1. S-Adenosyl-L-methionine:Anhalonidine O-methyltransferase
   Anhalonidine + S-Adenosyl-L-methionine <=> S-Adenosyl-L-homocysteine + Anhalonine + H+  (cytosol)
   Genes: IGG_RS05715 or WP_000444386.1

2. S-adenosyl-L-methionine:aklanonate O-methyltransferase
   Aklanonic acid + S-Adenosyl-L-methionine <=> S-Adenosyl-L-homocysteine + Aklanonic acid methyl ester  (cytosol)
   Genes: IGG_RS05715 or WP_000444386.1

3. S-Adenosyl-L-methionine:zymosterol C-methyltransferase
   S-Adenosyl-L-methionine + zymosterol <=> S-Adenosyl-L-homocysteine + Fecosterol + H+  (cytosol)
   Genes: WP_000679609.1 or IGG_RS11360

4. S-Adenosyl-L-methionine: Cycloartenol Methyltransferase
   S-Adenosyl-L-methionine + Cycloartenol <=> 24-Methylenecycloartanol + S-Adenosyl-L-homocysteine + H+  (cytosol)
   Genes: WP_000679609.1 or IGG_RS11360

5. S-Adenosyl-L-methionine:D-cathine N-methyltransferase
   S-Adenosyl-L-methionine + Cathine <=> S-Adenosyl-L-homocysteine + H+ + (+)-Pseudoephedrine  (cytosol)
   Genes: WP_000444386.1 or IGG_RS05715

6. S-adenosyl-L-methionine:4-demethylpremithramycinone O-methyltransferase
   4-Demethylpremithramycinone + S-Adenosyl-L-methionine <=> S-Adenosyl-L-homocysteine + H+ + Premithramycinone  (cytosol)
   Genes: WP_000444386.1 or IGG_RS05715

7. S-adenosyl-L-methionine:demethylspheroidene O-methyltransferase
   S-Adenosyl-L-methionine + Hydroxyspirilloxanthin <=> S-Adenosyl-L-homocysteine + H+ + Spirilloxanthin  (cytosol)
   Genes: IGG_RS05715 or WP_000444386.1

8. S-adenosyl-L-methionine:demethylspheroidene O-methyltransferase
   3,4-Dehydrorhodopin + S-Adenosyl-L-methionine <=> S-Adenosyl-L-homocysteine + Anhydrorhodovibrin + H+  (cytosol)
   Genes: IGG_RS05715 or WP_000444386.1

9. S-adenosyl-L-methionine:demethylspheroidene O-methyltransferase
   S-Adenosyl-L-methionine + Demethylspheroidene <=> S-Adenosyl-L-homocysteine + H+ + Spheroidene  (cytosol)
   Genes: WP_000444386.1 or IGG_RS05715

10. S-adenosyl-L-methionine:demethylspheroidene O-methyltransferase
   3,4-Dihydrorhodovibrin + S-Adenosyl-L-methionine <=> S-Adenosyl-L-homocysteine + H+ + 3,4,3,4-Tetrahydrospirilloxanthin  (cytosol)
   Genes: WP_000444386.1 or IGG_RS05715

11. S-adenosyl-L-methionine:demethylspheroidene O-methyltransferase
   S-Adenosyl-L-methionine + Rhodopin <=> 3,4-Dihydroanhydrorhodovibrin + S-Adenosyl-L-homocysteine + H+  (cytosol)
   Genes: WP_000444386.1 or IGG_RS05715

12. S-Adenosyl-L-methionine: Floramultine O-methyltransferase
   S-Adenosyl-L-methionine + Floramultine <=> S-Adenosyl-L-homocysteine + H+ + Kreysigine  (cytosol)
   Genes: WP_000444386.1 or IGG_RS05715

13. S-Adenosyl-L-methionine: 2-Hexaprenyl-6-methoxy-1,4-benzoquinone methyltransferase
   2-Hexaprenyl-6-methoxy-1,4-benzoquinone + S-Adenosyl-L-methionine <=> 2-Hexaprenyl-3-methyl-6-methoxy-1,4-benzoquinone + S-Adenosyl-L-homocysteine + H+  (cytosol)
   Genes: IGG_RS05715 or WP_000444386.1

14. S-Adenosyl-L-methionine: 2-Hexaprenyl-6-hydroxyphenol methyltransferase
   2-Hexaprenyl-6-hydroxyphenol + S-Adenosyl-L-methionine <=> 2-Hexaprenyl-6-methoxyphenol + S-Adenosyl-L-homocysteine + H+  (cytosol)
   Genes: IGG_RS05715 or WP_000444386.1

15. S-Adenosyl-L-methionine:Isoandrocymbine O-methyltransferase
   S-Adenosyl-L-methionine + Isoandrocymbine <=> S-Adenosyl-L-homocysteine + H+ + O-Methylandrocymbine  (cytosol)
   Genes: WP_000444386.1 or IGG_RS05715

16. S-adenosyl-L-methionine:juvenile hormone III acid O-methyltransferase
   S-Adenosyl-L-methionine + Juvenile hormone III acid <=> S-Adenosyl-L-homocysteine + Juvenile hormone III  (cytosol)
   Genes: IGG_RS05715 or WP_000444386.1

17. S-adenosyl-L-methionine:2-methyl-6-phytyl-1,4-benzoquinol C3-methyltransferase
   2-Methyl-6-phytylquinol + S-Adenosyl-L-methionine <=> 2,3-Dimethyl-5-phytylquinol + S-Adenosyl-L-homocysteine + H+  (cytosol)
   Genes: IGG_RS05715 or WP_000444386.1

18. S-adenosyl-L-methionine:16-methoxy-2,3-dihydro-3-hydroxytabersonine N-methyltransferase
   16-Methoxy-2,3-dihydro-3-hydroxytabersonine + S-Adenosyl-L-methionine <=> S-Adenosyl-L-homocysteine + Deacetoxyvindoline + H+  (cytosol)
   Genes: IGG_RS07400 or WP_000851108.1

19. S-Adenosyl-L-methionine:norephedrine N-methyltransferase
   S-Adenosyl-L-methionine + Norephedrine <=> S-Adenosyl-L-homocysteine + Ephedrine + H+  (cytosol)
   Genes: IGG_RS05715 or WP_000444386.1

20. S-adenosyl-L-methionine:nogalonic-acid O-methyltransferase
   S-Adenosyl-L-methionine + Nogalonic acid <=> S-Adenosyl-L-homocysteine + Nogalonic acid methyl ester  (cytosol)
   Genes: IGG_RS05715 or WP_000444386.1

21. Deoxylimonate A-ring-lactonohydrolase
   Deoxylimonate + H2O <=> Deoxylimononic acid D-ring-lactone + H+  (cytosol)
   Genes: IGG_RS27390 or WP_000877563.1 or IGG_RS08680 or IGG_RS23670

22. Gamma-Coniceine reductase
   gamma-Coniceine + NADPH <=> Coniine + NADP+  (cytosol)
   Genes: WP_000259555.1

23. hydroxycinnamoyl-CoA:anthocyanidin 3,5-diglucoside 5-O-glucoside-6-O-hydroxycinnamoyltransferase
   Caffeoyl-CoA + Pelargonidin 3,5-di-beta-D-glucoside <=> CoA + H+ + Pelargonidin 3-glucoside 5-caffeoylglucoside  (cytosol)
   Genes: IGG_RS10920

24. hydroxycinnamoyl-CoA:anthocyanidin 3,5-diglucoside 5-O-glucoside-6-O-hydroxycinnamoyltransferase
   Caffeoyl-CoA + Delphinidin 3,5-diglucoside <=> CoA + Delphinidin 3-glucoside 5-caffoyl-glucoside + H+  (cytosol)
   Genes: IGG_RS10920

25. hydroxycinnamoyl-CoA:anthocyanidin 3,5-diglucoside 5-O-glucoside-6-O-hydroxycinnamoyltransferase
   4-coumaroyl-CoA(4-) + Pelargonidin 3,5-di-beta-D-glucoside <=> Pelargonidin 3-O-beta-D-glucoside 5-O-(6-coumaroyl-beta-D-glucoside) + CoA  (cytosol)
   Genes: IGG_RS10920

26. hydroxycinnamoyl-CoA:anthocyanidin 3,5-diglucoside 5-O-glucoside-6-O-hydroxycinnamoyltransferase
   4-coumaroyl-CoA(4-) + Delphinidin 3,5-diglucoside <=> Delphinidin 3-O-beta-D-glucoside 5-O-(6-coumaroyl-beta-D-glucoside) + CoA  (cytosol)
   Genes: IGG_RS10920

27. hydroxycinnamoyl-CoA:anthocyanidin 3,5-diglucoside 5-O-glucoside-6-O-hydroxycinnamoyltransferase
   Caffeoyl-CoA + Cyanin <=> Cyanidin 3-glucoside 5-caffeoylglucoside + CoA + H+  (cytosol)
   Genes: IGG_RS10920

28. hydroxycinnamoyl-CoA:anthocyanidin 3,5-diglucoside 5-O-glucoside-6-O-hydroxycinnamoyltransferase
   4-coumaroyl-CoA(4-) + Cyanin <=> Cyanidin 3-O-beta-D-glucoside 5-O-(6-coumaroyl-beta-D-glucoside) + CoA  (cytosol)
   Genes: IGG_RS10920

29. Kievitone-hydrate hydro-lyase
   Kievitone hydrate <=> H2O + Kievitone  (cytosol)
   Genes: IGG_RS21540

30. 4-Methylumbelliferyl-acetate acylhydrolase
   4-Methylumbelliferyl acetate + H2O <=> Acetate + H+ + Hymecromone  (cytosol)
   Genes: WP_001220683.1

31. (R)-mandelate:NAD+ 2-oxidoreductase
   NAD+ + (R)-Mandelate <=> Benzoylformate + H+ + NADH  (cytosol)
   Genes: WP_000726549.1 or IGG_RS12200 or WP_000414843.1 or IGG_RS22470

32. (R)-(+)-Citronellal:NAD+ Oxidoreductase
   H2O + NAD+ + (R)-(+)-Citronellal <=> Citronellate + 2 H+ + NADH  (cytosol)
   Genes: IGG_RS22470 or WP_000414843.1 or WP_000726549.1 or IGG_RS12200

33. (S)-(-)-Citronellal:NAD+ Oxidoreductase
   H2O + NAD+ + (S)-3,7-Dimethyloct-6-enal <=> Citronellate + 2 H+ + NADH  (cytosol)
   Genes: IGG_RS22470 or WP_000414843.1 or IGG_RS12200 or WP_000726549.1

34. violaxanthin-neoxanthin isomerase (epoxide-opening)
   Violaxanthin <=> Neoxanthin  (cytosol)
   Genes: WP_000134947.1 or WP_000703098.1 or WP_001042056.1 or IGG_RS12475 or WP_002101335.1 or WP_000721050.1 or WP_000109184.1 or WP_001166434.1 or WP_000208259.1

35. violaxanthin-neoxanthin isomerase (epoxide-opening)
   9-cis-Neoxanthin <=> 9-cis-Violaxanthin  (cytosol)
   Genes: WP_000208259.1 or WP_001166434.1 or WP_000109184.1 or WP_000721050.1 or WP_002101335.1 or IGG_RS12475 or WP_000134947.1 or WP_001042056.1 or WP_000703098.1

Genes: IGG_RS05715, WP_000444386.1, WP_000679609.1, IGG_RS11360, IGG_RS27390, WP_000877563.1, IGG_RS08680, IGG_RS23670, WP_000259555.1, IGG_RS10920, IGG_RS21540, WP_001220683.1, IGG_RS07400, WP_000851108.1, WP_000726549.1, IGG_RS12200, WP_000414843.1, IGG_RS22470, WP_000134947.1, WP_000703098.1, WP_001042056.1, IGG_RS12475, WP_002101335.1, WP_000721050.1, WP_000109184.1, WP_001166434.1, WP_000208259.1

Subsystem: Flavonoid, isoflavonoid, and polyphenol metabolism